Degradation of aromatic compounds - Ictalurus punctatus (channel catfish)
KEGG pathway ipu01220
Organism: Ictalurus punctatus (channel catfish) (Eukaryotes > Animals > Fishes > Siluriformes)
Derived from the reference map by orthology, which does not show that the pathway is active here.
Class: Pathway map

[Reactions]
epsilon-Caprolactone => 6-Hydroxyhexanoic acid. epsilon-Caprolactone + H2O <=> 6-Hydroxyhexanoic acid (R03751, EC 3.1.1.17). Catalysed by gluconolactonase: rgn (100528098).
6-Hydroxyhexanoic acid => Adipate semialdehyde. 6-Hydroxyhexanoic acid + NADP+ <=> Adipate semialdehyde + NADPH + H+ (R05231, EC 1.1.1.2). Catalysed by alcohol dehydrogenase (NADP+): akr1a1b (100528626).
1-Hydroxymethylnaphthalene => 1-Naphthaldehyde. 1-Hydroxymethylnaphthalene + NAD+ <=> 1-Naphthaldehyde + NADH + H+ (R06917, EC 1.1.1.1). Catalysed by S-(hydroxymethyl)glutathione dehydrogenase / alcohol dehydrogenase: 108262019, 108263479, 108268711, 108268712, 108268713, 108268714, adh5 (108269088).
(2-Naphthyl)methanol => 2-Naphthaldehyde. (2-Naphthyl)methanol + NAD+ <=> 2-Naphthaldehyde + NADH + H+ (R06927, EC 1.1.1.1). Catalysed by S-(hydroxymethyl)glutathione dehydrogenase / alcohol dehydrogenase: 108262019, 108263479, 108268711, 108268712, 108268713, 108268714, adh5.
